Pathway: Lysine biosynthesis - Brachyspira pilosicoli 95/1000
KEGG pathway bpo00300
Organism: Brachyspira pilosicoli 95/1000 (Prokaryotes > Bacteria > Spirochaetota > Brachyspira)
Genes are placed on KEGG's reference pathway by orthology. The organism may not use every step.
Class: Metabolism > Amino acid metabolism

[Lysine biosynthesis, acetyl-DAP pathway, aspartate => lysine (module M00525, partly present)]
(1) L-Aspartate => 4-Phospho-L-aspartate. ATP + L-Aspartate <=> ADP + 4-Phospho-L-aspartate (R00480, EC 2.7.2.4). Catalysed by aspartate kinase: BP951000_0941.
(2) 4-Phospho-L-aspartate => L-Aspartate 4-semialdehyde. L-Aspartate 4-semialdehyde + Orthophosphate + NADP+ <=> 4-Phospho-L-aspartate + NADPH + H+ (R02291, EC 1.2.1.11). Catalysed by aspartate-semialdehyde dehydrogenase: asd (BP951000_1169).
(3) L-Aspartate 4-semialdehyde => (2S,4S)-4-Hydroxy-2,3,4,5-tetrahydrodipicolinate. L-Aspartate 4-semialdehyde + Pyruvate <=> (2S,4S)-4-Hydroxy-2,3,4,5-tetrahydrodipicolinate + H2O (R10147, EC 4.3.3.7). Catalysed by 4-hydroxy-tetrahydrodipicolinate synthase: dapA (BP951000_0057).
(4) (2S,4S)-4-Hydroxy-2,3,4,5-tetrahydrodipicolinate => 2,3,4,5-Tetrahydrodipicolinate. 2,3,4,5-Tetrahydrodipicolinate + NAD+ + H2O <=> (2S,4S)-4-Hydroxy-2,3,4,5-tetrahydrodipicolinate + NADH + H+ (R04198, EC 1.17.1.8). Catalysed by 4-hydroxy-tetrahydrodipicolinate reductase: dapB (BP951000_0056). Alternatively: 2,3,4,5-Tetrahydrodipicolinate + NADP+ + H2O <=> (2S,4S)-4-Hydroxy-2,3,4,5-tetrahydrodipicolinate + NADPH + H+ (R04199, EC 1.17.1.8). Catalysed by 4-hydroxy-tetrahydrodipicolinate reductase: dapB.
(5) 2,3,4,5-Tetrahydrodipicolinate => N-Acetyl-L-2-amino-6-oxopimelate. 2,3,4,5-Tetrahydrodipicolinate + Acetyl-CoA + H2O <=> N-Acetyl-L-2-amino-6-oxopimelate + CoA (R04364, EC 2.3.1.89). Catalysed by tetrahydrodipicolinate N-acetyltransferase: ykuQ (BP951000_0867).
(6) N-Acetyl-L-2-amino-6-oxopimelate => N6-Acetyl-LL-2,6-diaminoheptanedioate. N6-Acetyl-LL-2,6-diaminoheptanedioate + 2-Oxoglutarate <=> N-Acetyl-L-2-amino-6-oxopimelate + L-Glutamate (R04467, EC 2.6.1.-). Catalysed by aminotransferase: patA (BP951000_0967).
(7) N6-Acetyl-LL-2,6-diaminoheptanedioate <=> LL-2,6-Diaminoheptanedioate. Reaction R02733. No gene is listed for this step.
(8) LL-2,6-Diaminoheptanedioate <=> meso-2,6-Diaminoheptanedioate (R02735, EC 5.1.1.7). Catalysed by diaminopimelate epimerase: dapF (BP951000_0221).
(9) meso-2,6-Diaminoheptanedioate => L-Lysine. meso-2,6-Diaminoheptanedioate <=> L-Lysine + CO2 (R00451, EC 4.1.1.20). Catalysed by diaminopimelate decarboxylase: lysA (BP951000_0148).

[Further reactions]
* 2-Oxoadipate <=> L-2-Aminoadipate. L-2-Aminoadipate + 2-Oxoglutarate <=> 2-Oxoadipate + L-Glutamate (R01939, EC 2.6.1.39). Catalysed by 2-aminoadipate transaminase: BP951000_1360, BP951000_2314.
* N-Succinyl-2-L-amino-6-oxoheptanedioate <=> N-Succinyl-LL-2,6-diaminoheptanedioate. N-Succinyl-LL-2,6-diaminoheptanedioate + 2-Oxoglutarate <=> N-Succinyl-2-L-amino-6-oxoheptanedioate + L-Glutamate (R04475, EC 2.6.1.17). Catalysed by acetylornithine/N-succinyldiaminopimelate aminotransferase: argD (BP951000_0297).
* meso-2,6-Diaminoheptanedioate => UDP-N-acetylmuramoyl-L-alanyl-gamma-D-glutamyl-meso-2,6-diaminopimelate. ATP + UDP-N-acetylmuramoyl-L-alanyl-D-glutamate + meso-2,6-Diaminoheptanedioate <=> ADP + Orthophosphate + UDP-N-acetylmuramoyl-L-alanyl-gamma-D-glutamyl-meso-2,6-diaminopimelate (R02788, EC 6.3.2.13). Catalysed by UDP-N-acetylmuramoyl-L-alanyl-D-glutamate--2,6-diaminopimelate ligase: murE (BP951000_2063).
* UDP-N-acetylmuramoyl-L-alanyl-gamma-D-glutamyl-meso-2,6-diaminopimelate => UDP-N-acetylmuramoyl-L-alanyl-D-glutamyl-6-carboxy-L-lysyl-D-alanyl-D-alanine. ATP + UDP-N-acetylmuramoyl-L-alanyl-gamma-D-glutamyl-meso-2,6-diaminopimelate + D-Alanyl-D-alanine <=> ADP + Orthophosphate + UDP-N-acetylmuramoyl-L-alanyl-D-glutamyl-6-carboxy-L-lysyl-D-alanyl-D-alanine (R04617, EC 6.3.2.10). Catalysed by UDP-N-acetylmuramoyl-tripeptide--D-alanyl-D-alanine ligase: murfF (BP951000_2278).
* L-Homoserine <=> L-Aspartate 4-semialdehyde. L-Homoserine + NAD+ <=> L-Aspartate 4-semialdehyde + NADH + H+ (R01773, EC 1.1.1.3). Catalysed by homoserine dehydrogenase: BP951000_0061.
* L-Homoserine <=> L-Aspartate 4-semialdehyde. L-Homoserine + NADP+ <=> L-Aspartate 4-semialdehyde + NADPH + H+ (R01775, EC 1.1.1.3). Catalysed by homoserine dehydrogenase: BP951000_0061.
